Lactobacillus_reuteri_CF48_3A_ (opencobra/cobratoolbox): Vitamin B2 metabolism
Organism: Limosilactobacillus reuteri CF48-3A
7 reactions and 9 genes.

1. 3,4-Dihydroxy-2-butanone-4-phosphate synthase, EC 4.1.99.12
   D-ribulose 5-phosphate(2-) -> proton + 3,4-dihydroxy-2-butanone 4-phosphate + Formate  (cytosol)
   Genes: 525341.3.peg.328

2. ferroxidase, EC 1.16.3.1
   4 proton + O2 + 4 Fe2+ -> 2 Water + 4 Fe3+  (cytosol)
   Genes: 525341.3.peg.131 or 525341.3.peg.1360

3. GTP diphosphokinase, EC 2.7.6.5
   ATP + GTP -> proton + AMP + Guanosine 3-diphosphate 5-triphosphate  (cytosol)
   Genes: 525341.3.peg.1693 or 525341.3.peg.265 or 525341.3.peg.942

4. 5-nucleotidase (dTMP), EC 3.1.3.35, 3.1.3.5, 3.1.3.89
   Water + NMN -> hydrogenphosphate + N-Ribosylnicotinamide  (cytosol)
   Genes: 525341.3.peg.1761

5. riboflavin kinase, EC 2.7.1.26
   ATP + Riboflavin -> proton + ADP + FMN  (cytosol)
   Genes: 525341.3.peg.959

6. FMN adenylyltransferase, EC 2.7.7.2
   proton + ATP + FMN -> Diphosphate + Flavin adenine dinucleotide oxidized  (cytosol)
   Genes: 525341.3.peg.959

7. FMN reductase, EC 1.5.1.-, 1.5.1.38, 1.5.1.39
   proton + Nicotinamide adenine dinucleotide phosphate - reduced + FMN -> Nicotinamide adenine dinucleotide phosphate + Reduced FMN  (cytosol)
   Genes: 525341.3.peg.1534